Pathway: Biosynthesis of amino acids - Theobroma cacao (cacao)
KEGG pathway tcc01230
Organism: Theobroma cacao (cacao) (Eukaryotes > Plants > Eudicots > Mallow family)
Projected from a reference pathway through KEGG orthologs, so not all of it need apply to this organism.
Class: Pathway map

This map presents a modular architecture of the biosynthesis pathways of twenty amino acids, which may be viewed as consisting of the core part and its extensions. The core part is the KEGG module for conversion of three-carbon compounds from glyceraldehyde-3P to pyruvate, together with the pathways around serine and glycine. This KEGG module is the most conserved one in the KEGG MODULE database and is found in almost all the completely sequenced genomes. The extensions are the pathways containing the reaction modules RM001, RM033, RM032, and RM002 for biosynthesis of branched-chain amino acids (left) and basic amino acids (bottom), and the pathways for biosynthesis of histidine and aromatic amino acids (top right). It is interesting to note that the so-called essential amino acids that cannot be synthesized in human and other organisms generally appear in these extensions. Furthermore, the bottom extension of basic amino acids appears to be most divergent containing multiple pathways for lysine biosynthesis and multiple gene sets for arginine biosynthesis.

Valine/isoleucine biosynthesis, pyruvate => valine / 2-oxobutanoate => isoleucine (module M00019, complete in this genome)
1. Pyruvate => (S)-2-Acetolactate. (S)-2-Acetolactate + CO2 <=> 2 Pyruvate (R00226, EC 2.2.1.6). Catalysed by acetolactate synthase I/II/III large subunit: CSR1 (18602462); acetolactate synthase I/III small subunit: VAT1 (18598513), 18602293.
2. (S)-2-Acetolactate <=> 3-Hydroxy-3-methyl-2-oxobutanoic acid (R05071, EC 1.1.1.86). Catalysed by ketol-acid reductoisomerase: 18596702, 18612034, 18612035.
3. 3-Hydroxy-3-methyl-2-oxobutanoic acid => (R)-2,3-Dihydroxy-3-methylbutanoate. (R)-2,3-Dihydroxy-3-methylbutanoate + NADP+ <=> 3-Hydroxy-3-methyl-2-oxobutanoic acid + NADPH + H+ (R04440, EC 1.1.1.86). Catalysed by ketol-acid reductoisomerase: 18596702, 18612034, 18612035.
* Alternative to steps 2-3: (S)-2-Acetolactate => (R)-2,3-Dihydroxy-3-methylbutanoate. (R)-2,3-Dihydroxy-3-methylbutanoate + NADP+ <=> (S)-2-Acetolactate + NADPH + H+ (R04439, EC 1.1.1.86). Catalysed by ketol-acid reductoisomerase: 18596702, 18612034, 18612035.
4. (R)-2,3-Dihydroxy-3-methylbutanoate => 3-Methyl-2-oxobutanoic acid. (R)-2,3-Dihydroxy-3-methylbutanoate <=> 3-Methyl-2-oxobutanoic acid + H2O (R04441, EC 4.2.1.9). Catalysed by dihydroxy-acid dehydratase: 18602781.
5. 3-Methyl-2-oxobutanoic acid <=> L-Valine. L-Valine + 2-Oxoglutarate <=> 3-Methyl-2-oxobutanoic acid + L-Glutamate (R01214, EC 2.6.1.42). Catalysed by branched-chain amino acid aminotransferase: 18591913, 18591915, BCAT-2 (18591916), 18607289, 18607290, 18611350.
6. New starting compound: 2-Oxobutanoate => (S)-2-Aceto-2-hydroxybutanoate. Pyruvate + 2-Oxobutanoate <=> (S)-2-Aceto-2-hydroxybutanoate + CO2 (R08648, EC 2.2.1.6). Catalysed by acetolactate synthase I/II/III large subunit: CSR1; acetolactate synthase I/III small subunit: VAT1, 18602293.
7. (S)-2-Aceto-2-hydroxybutanoate <=> (R)-3-Hydroxy-3-methyl-2-oxopentanoate (R05069, EC 1.1.1.86). Catalysed by ketol-acid reductoisomerase: 18596702, 18612034, 18612035.
8. (R)-3-Hydroxy-3-methyl-2-oxopentanoate => (R)-2,3-Dihydroxy-3-methylpentanoate. (R)-2,3-Dihydroxy-3-methylpentanoate + NADP+ <=> (R)-3-Hydroxy-3-methyl-2-oxopentanoate + NADPH + H+ (R05068, EC 1.1.1.86). Catalysed by ketol-acid reductoisomerase: 18596702, 18612034, 18612035.
9. (R)-2,3-Dihydroxy-3-methylpentanoate => (S)-3-Methyl-2-oxopentanoic acid. (R)-2,3-Dihydroxy-3-methylpentanoate <=> (S)-3-Methyl-2-oxopentanoic acid + H2O (R05070, EC 4.2.1.9). Catalysed by dihydroxy-acid dehydratase: 18602781.
10. (S)-3-Methyl-2-oxopentanoic acid <=> L-Isoleucine. L-Isoleucine + 2-Oxoglutarate <=> (S)-3-Methyl-2-oxopentanoic acid + L-Glutamate (R02199, EC 2.6.1.42). Catalysed by branched-chain amino acid aminotransferase: 18591913, 18591915, BCAT-2, 18607289, 18607290, 18611350.

Lysine biosynthesis, DAP aminotransferase pathway, aspartate => lysine (module M00527, complete in this genome)
1. L-Aspartate => 4-Phospho-L-aspartate. ATP + L-Aspartate <=> ADP + 4-Phospho-L-aspartate (R00480, EC 2.7.2.4). Catalysed by aspartate kinase: CARAB-AK-LYS (18601121), AK-LYS1 (18608852); bifunctional aspartokinase / homoserine dehydrogenase 1: LOC18592903 (18592903).
2. 4-Phospho-L-aspartate => L-Aspartate 4-semialdehyde. L-Aspartate 4-semialdehyde + Orthophosphate + NADP+ <=> 4-Phospho-L-aspartate + NADPH + H+ (R02291, EC 1.2.1.11). Catalysed by aspartate-semialdehyde dehydrogenase: 18610051.
3. L-Aspartate 4-semialdehyde => (2S,4S)-4-Hydroxy-2,3,4,5-tetrahydrodipicolinate. L-Aspartate 4-semialdehyde + Pyruvate <=> (2S,4S)-4-Hydroxy-2,3,4,5-tetrahydrodipicolinate + H2O (R10147, EC 4.3.3.7). Catalysed by 4-hydroxy-tetrahydrodipicolinate synthase: DHDPS2 (18614282).
4. (2S,4S)-4-Hydroxy-2,3,4,5-tetrahydrodipicolinate => 2,3,4,5-Tetrahydrodipicolinate. 2,3,4,5-Tetrahydrodipicolinate + NAD+ + H2O <=> (2S,4S)-4-Hydroxy-2,3,4,5-tetrahydrodipicolinate + NADH + H+ (R04198, EC 1.17.1.8). Catalysed by 4-hydroxy-tetrahydrodipicolinate reductase: LOC18599118 (18599118), LOC18611721 (18611721). Alternatively: 2,3,4,5-Tetrahydrodipicolinate + NADP+ + H2O <=> (2S,4S)-4-Hydroxy-2,3,4,5-tetrahydrodipicolinate + NADPH + H+ (R04199, EC 1.17.1.8). Catalysed by 4-hydroxy-tetrahydrodipicolinate reductase: LOC18599118, LOC18611721.
5. 2,3,4,5-Tetrahydrodipicolinate => LL-2,6-Diaminoheptanedioate. LL-2,6-Diaminoheptanedioate + 2-Oxoglutarate <=> 2,3,4,5-Tetrahydrodipicolinate + L-Glutamate + H2O (R07613, EC 2.6.1.83). Catalysed by LL-diaminopimelate aminotransferase: 18592224, AGD2 (18607295), 18608332.
6. LL-2,6-Diaminoheptanedioate <=> meso-2,6-Diaminoheptanedioate (R02735, EC 5.1.1.7). Catalysed by diaminopimelate epimerase: 18597822.
7. meso-2,6-Diaminoheptanedioate => L-Lysine. meso-2,6-Diaminoheptanedioate <=> L-Lysine + CO2 (R00451, EC 4.1.1.20). Catalysed by diaminopimelate decarboxylase: 18607741.

Histidine biosynthesis, PRPP => histidine (module M00026, complete in this genome)
1. 5-Phospho-alpha-D-ribose 1-diphosphate => 1-(5-Phospho-D-ribosyl)-ATP. 1-(5-Phospho-D-ribosyl)-ATP + Diphosphate <=> ATP + 5-Phospho-alpha-D-ribose 1-diphosphate (R01071, EC 2.4.2.17). Catalysed by ATP phosphoribosyltransferase: 18607214.
2. 1-(5-Phospho-D-ribosyl)-ATP => Phosphoribosyl-AMP. 1-(5-Phospho-D-ribosyl)-ATP + H2O <=> Phosphoribosyl-AMP + Diphosphate (R04035, EC 3.6.1.31). Catalysed by phosphoribosyl-AMP cyclohydrolase / phosphoribosyl-ATP pyrophosphohydrolase: AT-IE (18601150).
3. Phosphoribosyl-AMP => 5-(5-Phospho-D-ribosylaminoformimino)-1-(5-phosphoribosyl)-imidazole-4-carboxamide. Phosphoribosyl-AMP + H2O <=> 5-(5-Phospho-D-ribosylaminoformimino)-1-(5-phosphoribosyl)-imidazole-4-carboxamide (R04037, EC 3.5.4.19). Catalysed by phosphoribosyl-AMP cyclohydrolase / phosphoribosyl-ATP pyrophosphohydrolase: AT-IE.
4. 5-(5-Phospho-D-ribosylaminoformimino)-1-(5-phosphoribosyl)-imidazole-4-carboxamide <=> N-(5'-Phospho-D-1'-ribulosylformimino)-5-amino-1-(5''-phospho-D-ribosyl)-4-imidazolecarboxamide (R04640, EC 5.3.1.16). Catalysed by phosphoribosylformimino-5-aminoimidazole carboxamide ribotide isomerase: APG10 (18598242).
5. N-(5'-Phospho-D-1'-ribulosylformimino)-5-amino-1-(5''-phospho-D-ribosyl)-4-imidazolecarboxamide => D-erythro-1-(Imidazol-4-yl)glycerol 3-phosphate. N-(5'-Phospho-D-1'-ribulosylformimino)-5-amino-1-(5''-phospho-D-ribosyl)-4-imidazolecarboxamide + L-Glutamine <=> D-erythro-1-(Imidazol-4-yl)glycerol 3-phosphate + 1-(5'-Phosphoribosyl)-5-amino-4-imidazolecarboxamide + L-Glutamate (R04558, EC 4.3.2.10). Catalysed by imidazole glycerol-phosphate synthase: AT-HF (18588725).
6. D-erythro-1-(Imidazol-4-yl)glycerol 3-phosphate => 3-(Imidazol-4-yl)-2-oxopropyl phosphate. D-erythro-1-(Imidazol-4-yl)glycerol 3-phosphate <=> 3-(Imidazol-4-yl)-2-oxopropyl phosphate + H2O (R03457, EC 4.2.1.19). Catalysed by imidazoleglycerol-phosphate dehydratase: 18602987.
7. 3-(Imidazol-4-yl)-2-oxopropyl phosphate => L-Histidinol phosphate. L-Histidinol phosphate + 2-Oxoglutarate <=> 3-(Imidazol-4-yl)-2-oxopropyl phosphate + L-Glutamate (R03243, EC 2.6.1.9). Catalysed by histidinol-phosphate aminotransferase: LOC18592934 (18592934).
8. L-Histidinol phosphate => L-Histidinol. L-Histidinol phosphate + H2O <=> L-Histidinol + Orthophosphate (R03013, EC 3.1.3.15). Catalysed by inositol-phosphate phosphatase / L-galactose 1-phosphate phosphatase / histidinol-phosphatase: IMPL2 (18607733).
9. L-Histidinol => L-Histidinal. L-Histidinol + NAD+ <=> L-Histidinal + NADH + H+ (R03012, EC 1.1.1.23). Catalysed by histidinol dehydrogenase: HDH (18587479).
10. L-Histidinal => L-Histidine. L-Histidinal + H2O + NAD+ <=> L-Histidine + NADH + H+ (R01163, EC 1.1.1.23). Catalysed by histidinol dehydrogenase: HDH.

Shikimate pathway, phosphoenolpyruvate + erythrose-4P => chorismate (module M00022, complete in this genome)
1. Phosphoenolpyruvate + D-Erythrose 4-phosphate => 2-Dehydro-3-deoxy-D-arabino-heptonate 7-phosphate. Phosphoenolpyruvate + D-Erythrose 4-phosphate + H2O <=> 2-Dehydro-3-deoxy-D-arabino-heptonate 7-phosphate + Orthophosphate (R01826, EC 2.5.1.54). Catalysed by 3-deoxy-7-phosphoheptulonate synthase: 18592127, 18606149, 18608260, 18611532.
2. 2-Dehydro-3-deoxy-D-arabino-heptonate 7-phosphate => 3-Dehydroquinate. 2-Dehydro-3-deoxy-D-arabino-heptonate 7-phosphate <=> 3-Dehydroquinate + Orthophosphate (R03083, EC 4.2.3.4). Catalysed by 3-dehydroquinate synthase: 18610735.
3. 3-Dehydroquinate => 3-Dehydroshikimate. 3-Dehydroquinate <=> 3-Dehydroshikimate + H2O (R03084, EC 4.2.1.10). Catalysed by 3-dehydroquinate dehydratase / shikimate dehydrogenase: 18599875, 18599879, 18603419.
4. 3-Dehydroshikimate => Shikimate. Shikimate + NADP+ <=> 3-Dehydroshikimate + NADPH + H+ (R02413, EC 1.1.1.25). Catalysed by 3-dehydroquinate dehydratase / shikimate dehydrogenase: 18599875, 18599879, 18603419.
5. Shikimate => Shikimate 3-phosphate. ATP + Shikimate <=> ADP + Shikimate 3-phosphate (R02412, EC 2.7.1.71). Catalysed by shikimate kinase: 18611676.
6. Shikimate 3-phosphate => 5-O-(1-Carboxyvinyl)-3-phosphoshikimate. Phosphoenolpyruvate + Shikimate 3-phosphate <=> Orthophosphate + 5-O-(1-Carboxyvinyl)-3-phosphoshikimate (R03460, EC 2.5.1.19). Catalysed by 3-phosphoshikimate 1-carboxyvinyltransferase: 18614319.
7. 5-O-(1-Carboxyvinyl)-3-phosphoshikimate => Chorismate. 5-O-(1-Carboxyvinyl)-3-phosphoshikimate <=> Chorismate + Orthophosphate (R01714, EC 4.2.3.5). Catalysed by chorismate synthase: EMB1144 (18586384).

Methionine biosynthesis, aspartate => homoserine => methionine (module M00017, complete in this genome)
1. L-Aspartate => 4-Phospho-L-aspartate. Reaction R00480 (CARAB-AK-LYS, AK-LYS1, LOC18592903), as in step 1 of module M00527.
2. 4-Phospho-L-aspartate => L-Aspartate 4-semialdehyde. Reaction R02291 (18610051), as in step 2 of module M00527.
3. L-Aspartate 4-semialdehyde => L-Homoserine. L-Homoserine + NAD+ <=> L-Aspartate 4-semialdehyde + NADH + H+ (R01773, EC 1.1.1.3). Catalysed by bifunctional aspartokinase / homoserine dehydrogenase 1: LOC18592903. Alternatively: L-Homoserine + NADP+ <=> L-Aspartate 4-semialdehyde + NADPH + H+ (R01775, EC 1.1.1.3). Catalysed by bifunctional aspartokinase / homoserine dehydrogenase 1: LOC18592903.
4. L-Homoserine => O-Succinyl-L-homoserine. Reaction R01777. No gene is listed for this step.
5. O-Succinyl-L-homoserine => L-Cystathionine. Reaction R03260. No gene is listed for this step.
6. From the product of step 3: L-Homoserine => O-Phospho-L-homoserine. ATP + L-Homoserine <=> ADP + O-Phospho-L-homoserine (R01771, EC 2.7.1.39). Catalysed by homoserine kinase: HSK (18608368).
7. O-Phospho-L-homoserine => L-Cystathionine. O-Phospho-L-homoserine + L-Cysteine <=> L-Cystathionine + Orthophosphate (R13363, EC 2.5.1.160). Catalysed by plant cystathionine gamma-synthase: MTO1 (18601561).
8. L-Cystathionine => L-Homocysteine. L-Cystathionine + H2O <=> L-Homocysteine + Ammonia + Pyruvate (R01286, EC 4.4.1.13). Catalysed by cysteine-S-conjugate beta-lyase: CBL (18598782).
9. L-Homocysteine => L-Methionine. 5-Methyltetrahydropteroyltri-L-glutamate + L-Homocysteine <=> Tetrahydropteroyltri-L-glutamate + L-Methionine (R04405, EC 2.1.1.14). Catalysed by 5-methyltetrahydropteroyltriglutamate--homocysteine methyltransferase: 18590143, ATMS1 (18599818).

Tryptophan biosynthesis, chorismate => tryptophan (module M00023, complete in this genome)
1. Chorismate => Anthranilate. Chorismate + Ammonia <=> Anthranilate + Pyruvate + H2O (R00985, EC 4.1.3.27). Catalysed by anthranilate synthase component I: ASA1 (18585910), ASA2 (18590519); anthranilate synthase component II: 18610003. Alternatively: Chorismate + L-Glutamine <=> Anthranilate + Pyruvate + L-Glutamate (R00986, EC 4.1.3.27). Catalysed by anthranilate synthase component I: ASA1, ASA2; anthranilate synthase component II: 18610003.
2. Anthranilate => N-(5-Phospho-D-ribosyl)anthranilate. N-(5-Phospho-D-ribosyl)anthranilate + Diphosphate <=> Anthranilate + 5-Phospho-alpha-D-ribose 1-diphosphate (R01073, EC 2.4.2.18). Catalysed by anthranilate phosphoribosyltransferase: 18603931.
3. N-(5-Phospho-D-ribosyl)anthranilate <=> 1-(2-Carboxyphenylamino)-1-deoxy-D-ribulose 5-phosphate (R03509, EC 5.3.1.24). Catalysed by phosphoribosylanthranilate isomerase: 18585842.
4. 1-(2-Carboxyphenylamino)-1-deoxy-D-ribulose 5-phosphate => Indoleglycerol phosphate. 1-(2-Carboxyphenylamino)-1-deoxy-D-ribulose 5-phosphate <=> Indoleglycerol phosphate + CO2 + H2O (R03508, EC 4.1.1.48). Catalysed by indole-3-glycerol phosphate synthase: 18612498, 18612499.
5. Indoleglycerol phosphate => L-Tryptophan. L-Serine + Indoleglycerol phosphate <=> L-Tryptophan + D-Glyceraldehyde 3-phosphate + H2O (R02722, EC 4.2.1.20). Catalysed by tryptophan synthase alpha chain: 18613241; tryptophan synthase beta chain: 18593590, 18597108; tryptophan synthase beta chain: TSBTYPE2 (18602150).

Ornithine biosynthesis, glutamate => ornithine (module M00028, complete in this genome)
1. L-Glutamate => N-Acetyl-L-glutamate. Acetyl-CoA + L-Glutamate <=> CoA + N-Acetyl-L-glutamate (R00259, EC 2.3.1.1). Catalysed by glutamate N-acetyltransferase / amino-acid N-acetyltransferase: 18597807; amino-acid N-acetyltransferase: 18611300.
2. N-Acetyl-L-glutamate => N-Acetyl-L-glutamate 5-phosphate. ATP + N-Acetyl-L-glutamate <=> ADP + N-Acetyl-L-glutamate 5-phosphate (R02649, EC 2.7.2.8). Catalysed by acetylglutamate kinase: NAGK (18592848).
3. N-Acetyl-L-glutamate 5-phosphate => N-Acetyl-L-glutamate 5-semialdehyde. N-Acetyl-L-glutamate 5-semialdehyde + Orthophosphate + NADP+ <=> N-Acetyl-L-glutamate 5-phosphate + NADPH + H+ (R03443, EC 1.2.1.38). Catalysed by N-acetyl-gamma-glutamyl-phosphate reductase: 18607878.
4. N-Acetyl-L-glutamate 5-semialdehyde => N-Acetylornithine. N-Acetylornithine + 2-Oxoglutarate <=> N-Acetyl-L-glutamate 5-semialdehyde + L-Glutamate (R02283, EC 2.6.1.11). Catalysed by acetylornithine aminotransferase: WIN1 (18595374).
5. N-Acetylornithine => L-Ornithine. N-Acetylornithine + H2O <=> Acetate + L-Ornithine (R00669, EC 3.5.1.14, 3.5.1.16). Catalysed by acetylornithine deacetylase: 18606050; aminoacylase: 18592308, AQI (18608383). Alternatively: N-Acetylornithine + L-Glutamate <=> L-Ornithine + N-Acetyl-L-glutamate (R02282, EC 2.3.1.35). Catalysed by glutamate N-acetyltransferase / amino-acid N-acetyltransferase: 18597807.

Glycolysis, core module involving three-carbon compounds (module M00002, complete in this genome)
1. Glycerone phosphate <=> D-Glyceraldehyde 3-phosphate. D-Glyceraldehyde 3-phosphate <=> Glycerone phosphate (R01015, EC 5.3.1.1). Catalysed by triosephosphate isomerase (TIM): TPI (18586084), 18590682, TIM (18607612).
2. D-Glyceraldehyde 3-phosphate <=> 3-Phospho-D-glyceroyl phosphate. D-Glyceraldehyde 3-phosphate + Orthophosphate + NAD+ <=> 3-Phospho-D-glyceroyl phosphate + NADH + H+ (R01061, EC 1.2.1.12). Catalysed by glyceraldehyde 3-phosphate dehydrogenase (phosphorylating): 18594913, 18600934, 18605057, 18609691.
3. 3-Phospho-D-glyceroyl phosphate <=> 3-Phospho-D-glycerate. ATP + 3-Phospho-D-glycerate <=> ADP + 3-Phospho-D-glyceroyl phosphate (R01512, EC 2.7.2.3). Catalysed by phosphoglycerate kinase: 18594856, 18594857, 18597997.
4. 3-Phospho-D-glycerate <=> 2-Phospho-D-glycerate. 2-Phospho-D-glycerate <=> 3-Phospho-D-glycerate (R01518, EC 5.4.2.11, 5.4.2.12). Catalysed by 2,3-bisphosphoglycerate-dependent phosphoglycerate mutase: 18592195; 2,3-bisphosphoglycerate-independent phosphoglycerate mutase: 18602404; 2,3-bisphosphoglycerate-dependent phosphoglycerate mutase: 108661876, 18611087.
5. 2-Phospho-D-glycerate <=> Phosphoenolpyruvate. 2-Phospho-D-glycerate <=> Phosphoenolpyruvate + H2O (R00658, EC 4.2.1.11). Catalysed by enolase 1/2/3: ENOC (18590561), LOS2 (18598150), ENO1 (18604950), 18605409.
6. Phosphoenolpyruvate => Pyruvate. ATP + Pyruvate <=> ADP + Phosphoenolpyruvate (R00200, EC 2.7.1.40). Catalysed by pyruvate kinase: LOC18586612 (18586612), LOC18589131 (18589131), LOC18598132 (18598132), LOC18598784 (18598784), LOC18599910 (18599910), PKP-ALPHA (18603091), LOC18605678 (18605678), LOC18605731 (18605731), PKP3 (18606085), LOC18608124 (18608124), LOC18608419 (18608419), LOC18613252 (18613252).

Pentose phosphate pathway, non-oxidative phase, fructose-6P => ribose-5P (module M00007, complete in this genome)
1. D-Fructose 6-phosphate + D-Glyceraldehyde 3-phosphate <=> D-Erythrose 4-phosphate + D-Xylulose 5-phosphate (R01067, EC 2.2.1.1). Catalysed by transketolase: 18614321.
2. D-Erythrose 4-phosphate + D-Fructose 6-phosphate <=> Sedoheptulose 7-phosphate + D-Glyceraldehyde 3-phosphate. Sedoheptulose 7-phosphate + D-Glyceraldehyde 3-phosphate <=> D-Erythrose 4-phosphate + D-Fructose 6-phosphate (R08575, EC 2.2.1.2). Catalysed by transaldolase: 18606312, TRA2 (18608825).
3. Sedoheptulose 7-phosphate + D-Glyceraldehyde 3-phosphate <=> D-Ribose 5-phosphate + D-Xylulose 5-phosphate (R01641, EC 2.2.1.1). Catalysed by transketolase: 18614321.
4. D-Xylulose 5-phosphate <=> D-Ribulose 5-phosphate. D-Ribulose 5-phosphate <=> D-Xylulose 5-phosphate (R01529, EC 5.1.3.1). Catalysed by ribulose-phosphate 3-epimerase: 18600986, RPE (18604742).
5. D-Ribulose 5-phosphate <=> D-Ribose 5-phosphate. D-Ribose 5-phosphate <=> D-Ribulose 5-phosphate (R01056, EC 5.3.1.6). Catalysed by ribose 5-phosphate isomerase A: 18595103, EMB3119 (18600222), 18609737.

Citrate cycle, first carbon oxidation, oxaloacetate => 2-oxoglutarate (module M00010, complete in this genome)
1. Oxaloacetate + Acetyl-CoA => Citrate. Citrate + CoA <=> Acetyl-CoA + H2O + Oxaloacetate (R00351, EC 2.3.3.1). Catalysed by citrate synthase: 18612123, ATCS (18614684).
2. Citrate => Isocitrate. Citrate <=> cis-Aconitate + H2O (R01325, EC 4.2.1.3). Catalysed by aconitate hydratase: 18593492, 18593495, 18610098, 18610706. Then: Isocitrate <=> cis-Aconitate + H2O (R01900, EC 4.2.1.3). Catalysed by aconitate hydratase: 18593492, 18593495, 18610098, 18610706. Alternatively: Citrate <=> Isocitrate (R01324, EC 4.2.1.3). Catalysed by aconitate hydratase: 18593492, 18593495, 18610098, 18610706.
3. Isocitrate => 2-Oxoglutarate. Isocitrate + NADP+ <=> Oxalosuccinate + NADPH + H+ (R01899, EC 1.1.1.42). Catalysed by isocitrate dehydrogenase: 18595004, 18600670, 18600801. Then: Oxalosuccinate <=> 2-Oxoglutarate + CO2 (R00268, EC 1.1.1.42). Catalysed by isocitrate dehydrogenase: 18595004, 18600670, 18600801. Alternatively: Isocitrate + NADP+ <=> 2-Oxoglutarate + CO2 + NADPH + H+ (R00267, EC 1.1.1.42). Catalysed by isocitrate dehydrogenase: 18595004, 18600670, 18600801. Alternatively: Isocitrate + NAD+ <=> 2-Oxoglutarate + CO2 + NADH + H+ (R00709, EC 1.1.1.41). Catalysed by isocitrate dehydrogenase (NAD+): IDH-V (18597974), 18607405, 18610664.

Phenylalanine biosynthesis, chorismate => arogenate => phenylalanine (module M00910, complete in this genome)
1. Chorismate <=> Prephenate (R01715, EC 5.4.99.5). Catalysed by chorismate mutase: CM2 (18587708), CM1 (18601586), CM3 (18610313).
2. Prephenate => L-Arogenate. Oxaloacetate + L-Arogenate <=> L-Aspartate + Prephenate (R01731, EC 2.6.1.78). Catalysed by bifunctional aspartate aminotransferase and glutamate/aspartate-prephenate aminotransferase: AAT (18611614). Alternatively: L-Arogenate + 2-Oxoglutarate <=> Prephenate + L-Glutamate (R07276, EC 2.6.1.79). Catalysed by bifunctional aspartate aminotransferase and glutamate/aspartate-prephenate aminotransferase: AAT.
3. L-Arogenate => L-Phenylalanine. L-Arogenate <=> L-Phenylalanine + H2O + CO2 (R00691, EC 4.2.1.51, 4.2.1.91). Catalysed by arogenate/prephenate dehydratase: 18590108, 18590394, ADT1 (18597166), 18610582.

Serine biosynthesis, glycerate-3P => serine (module M00020, complete in this genome)
1. 3-Phospho-D-glycerate <=> 3-Phosphonooxypyruvate. 3-Phospho-D-glycerate + NAD+ <=> 3-Phosphonooxypyruvate + NADH + H+ (R01513, EC 1.1.1.95). Catalysed by D-3-phosphoglycerate dehydrogenase / 2-oxoglutarate reductase: 18595195, 18607999.
2. 3-Phosphonooxypyruvate <=> O-Phospho-L-serine. O-Phospho-L-serine + 2-Oxoglutarate <=> 3-Phosphonooxypyruvate + L-Glutamate (R04173, EC 2.6.1.52). Catalysed by phosphoserine aminotransferase: 18610661.
3. O-Phospho-L-serine => L-Serine. O-Phospho-L-serine + H2O <=> L-Serine + Orthophosphate (R00582, EC 3.1.3.3). Catalysed by phosphoserine phosphatase: PSP (18604836).

Proline biosynthesis, glutamate => proline (module M00015, complete in this genome)
1. L-Glutamate => L-Glutamyl 5-phosphate. ATP + L-Glutamate <=> ADP + L-Glutamyl 5-phosphate (R00239, EC 2.7.2.11). Catalysed by delta-1-pyrroline-5-carboxylate synthetase: P5CS1 (18586020), 18597690.
2. L-Glutamyl 5-phosphate => L-Glutamate 5-semialdehyde. L-Glutamate 5-semialdehyde + Orthophosphate + NADP+ <=> L-Glutamyl 5-phosphate + NADPH + H+ (R03313, EC 1.2.1.41). Catalysed by delta-1-pyrroline-5-carboxylate synthetase: P5CS1, 18597690.
3. L-Glutamate 5-semialdehyde => (S)-1-Pyrroline-5-carboxylate. L-Glutamate 5-semialdehyde <=> (S)-1-Pyrroline-5-carboxylate + H2O (R03314). Non-enzymatic.
4. (S)-1-Pyrroline-5-carboxylate => L-Proline. L-Proline + NADP+ <=> (S)-1-Pyrroline-5-carboxylate + NADPH + H+ (R01251, EC 1.5.1.2). Catalysed by pyrroline-5-carboxylate reductase: P5CR (18598802).

Arginine biosynthesis, ornithine => arginine (module M00844, complete in this genome)
1. Carbamoyl phosphate + L-Ornithine => L-Citrulline. Carbamoyl phosphate + L-Ornithine <=> Orthophosphate + L-Citrulline (R01398, EC 2.1.3.3). Catalysed by ornithine carbamoyltransferase: OTC (18591417).
2. L-Citrulline + L-Aspartate => N-(L-Arginino)succinate. ATP + L-Citrulline + L-Aspartate <=> AMP + Diphosphate + N-(L-Arginino)succinate (R01954, EC 6.3.4.5). Catalysed by argininosuccinate synthase: LOC18605079 (18605079).
3. N-(L-Arginino)succinate => L-Arginine + Fumarate. N-(L-Arginino)succinate <=> Fumarate + L-Arginine (R01086, EC 4.3.2.1). Catalysed by argininosuccinate lyase: 18591808.

Cysteine biosynthesis, serine => cysteine (module M00021, complete in this genome)
1. L-Serine => O-Acetyl-L-serine. L-Serine + Acetyl-CoA <=> O-Acetyl-L-serine + CoA (R00586, EC 2.3.1.30). Catalysed by serine O-acetyltransferase: SERAT1;1 (18588427), 18593316, 18597312, 18610663.
2. O-Acetyl-L-serine + Hydrogen sulfide => L-Cysteine. O-Acetyl-L-serine + Hydrogen sulfide <=> L-Cysteine + Acetate (R00897, EC 2.5.1.47). Catalysed by cysteine synthase: 18593298, 18600255, 18600261, 18602339, 18602993; L-3-cyanoalanine synthase/ cysteine synthase: CYSC1 (18614120).

Phenylalanine biosynthesis, chorismate => phenylpyruvate => phenylalanine (module M00024, partly present)
1. Chorismate => Prephenate. Reaction R01715 (CM2, CM1, CM3), as in step 1 of module M00910.
2. Prephenate => Phenylpyruvate. Prephenate <=> Phenylpyruvate + H2O + CO2 (R01373, EC 4.2.1.51, 4.2.1.91). Catalysed by arogenate/prephenate dehydratase: 18590108, 18590394, ADT1, 18610582.
3. Phenylpyruvate => L-Phenylalanine. L-Phenylalanine + 2-Oxoglutarate <=> Phenylpyruvate + L-Glutamate (R00694, EC 2.6.1.1, 2.6.1.9). Catalysed by aspartate aminotransferase, chloroplastic: ASP5 (18587732); histidinol-phosphate aminotransferase: LOC18592934; aspartate aminotransferase, cytoplasmic: ASP3 (18587936), 18587937, 18588579; aspartate aminotransferase, mitochondrial: ASP1 (18612074); bifunctional aspartate aminotransferase and glutamate/aspartate-prephenate aminotransferase: AAT.

Isoleucine biosynthesis, pyruvate => 2-oxobutanoate (module M00535, partly present)
1. Pyruvate => (R)-2-Methylmalate. Reaction R07399. No gene is listed for this step.
2. (R)-2-Methylmalate => 2-Methylmaleate. (R)-2-Methylmalate <=> 2-Methylmaleate + H2O (R03896, EC 4.2.1.35). Catalysed by 3-isopropylmalate/(R)-2-methylmalate dehydratase large subunit: 18603322, 18603323; 3-isopropylmalate/(R)-2-methylmalate dehydratase small subunit: 18608410.
3. 2-Methylmaleate => D-erythro-3-Methylmalate. 2-Methylmaleate + H2O <=> D-erythro-3-Methylmalate (R03898, EC 4.2.1.35). Catalysed by 3-isopropylmalate/(R)-2-methylmalate dehydratase large subunit: 18603322, 18603323; 3-isopropylmalate/(R)-2-methylmalate dehydratase small subunit: 18608410.
4. D-erythro-3-Methylmalate => 2-Oxobutanoate. 2-Oxobutanoate + CO2 + NADH + H+ <=> D-erythro-3-Methylmalate + NAD+ (R00994, EC 1.1.1.85). Catalysed by 3-isopropylmalate dehydrogenase: 18595372.

Further reactions
* N-Acetyl-L-citrulline => L-Citrulline. N-Acetyl-L-citrulline + H2O <=> Acetate + L-Citrulline (R09107, EC 3.5.1.16). Catalysed by acetylornithine deacetylase: 18606050.
* L-Threonine => 2-Oxobutanoate. L-Threonine <=> 2-Oxobutanoate + Ammonia (R00996, EC 4.3.1.19). Catalysed by threonine dehydratase: OMR1 (18598113).
* L-Methionine => S-Adenosyl-L-methionine. Orthophosphate + Diphosphate + S-Adenosyl-L-methionine <=> ATP + L-Methionine + H2O (R00177, EC 2.5.1.6). Catalysed by S-adenosylmethionine synthetase: MAT3 (18598034), 18600625, 18603754, SAM-2 (18613784).
* L-Arginine => L-Ornithine + Urea. L-Arginine + H2O <=> L-Ornithine + Urea (R00551, EC 3.5.3.1). Catalysed by arginase: 18592854, 18592855.
* O-Phospho-L-homoserine => L-Threonine. O-Phospho-L-homoserine + H2O <=> L-Threonine + Orthophosphate (R01466, EC 4.2.3.1). Catalysed by threonine synthase: MTO2 (18588333), 18596187.
* D-Fructose 6-phosphate <=> D-Fructose 1,6-bisphosphate. ATP + D-Fructose 6-phosphate <=> ADP + D-Fructose 1,6-bisphosphate (R00756, EC 2.7.1.11). Catalysed by 6-phosphofructokinase 1: PFK6 (18588012), 18588475, 18596042, PFK2 (18597365), PFK4 (18605293), PFK5 (18611481).
* D-Fructose 1,6-bisphosphate <=> D-Glyceraldehyde 3-phosphate. D-Fructose 1,6-bisphosphate <=> Glycerone phosphate + D-Glyceraldehyde 3-phosphate (R01068, EC 4.1.2.13). Catalysed by fructose-bisphosphate aldolase, class I: 18593221, 18598162, FBA1 (18607690), PDE345 (18609074), 18610808.
* 3-(4-Hydroxyphenyl)pyruvate => L-Tyrosine. L-Tyrosine + 2-Oxoglutarate <=> 3-(4-Hydroxyphenyl)pyruvate + L-Glutamate (R00734, EC 2.6.1.1, 2.6.1.9). Catalysed by aspartate aminotransferase, chloroplastic: ASP5; histidinol-phosphate aminotransferase: LOC18592934; aspartate aminotransferase, cytoplasmic: ASP3, 18587937, 18588579; aspartate aminotransferase, mitochondrial: ASP1; bifunctional aspartate aminotransferase and glutamate/aspartate-prephenate aminotransferase: AAT.
* L-Arogenate => L-Tyrosine. L-Arogenate + NADP+ <=> L-Tyrosine + CO2 + NADPH + H+ (R00733, EC 1.3.1.78). Catalysed by arogenate dehydrogenase (NADP+), plant: 18588852, 18588854, 18589809, 18595336.
* D-Ribose 5-phosphate => 5-Phospho-alpha-D-ribose 1-diphosphate. ATP + D-Ribose 5-phosphate <=> AMP + 5-Phospho-alpha-D-ribose 1-diphosphate (R01049, EC 2.7.6.1). Catalysed by ribose-phosphate pyrophosphokinase: 18585706, PRS2 (18606090).
* 3-Methyl-2-oxobutanoic acid => alpha-Isopropylmalate. alpha-Isopropylmalate + CoA <=> Acetyl-CoA + 3-Methyl-2-oxobutanoic acid + H2O (R01213, EC 2.3.3.13). Catalysed by 2-isopropylmalate synthase: 18602534.
* alpha-Isopropylmalate => (2R,3S)-3-Isopropylmalate. (2R,3S)-3-Isopropylmalate <=> alpha-Isopropylmalate (R10170, EC 4.2.1.33). Catalysed by 3-isopropylmalate/(R)-2-methylmalate dehydratase large subunit: 18603322, 18603323; 3-isopropylmalate/(R)-2-methylmalate dehydratase small subunit: 18608410.
* (2R,3S)-3-Isopropylmalate => 4-Methyl-2-oxopentanoate. (2R,3S)-3-Isopropylmalate + NAD+ <=> 4-Methyl-2-oxopentanoate + CO2 + NADH + H+ (R10052, EC 1.1.1.85). Catalysed by 3-isopropylmalate dehydrogenase: 18595372.
* L-Aspartate <=> Oxaloacetate. L-Aspartate + 2-Oxoglutarate <=> Oxaloacetate + L-Glutamate (R00355, EC 2.6.1.1). Catalysed by aspartate aminotransferase, chloroplastic: ASP5; aspartate aminotransferase, cytoplasmic: ASP3, 18587937, 18588579; aspartate aminotransferase, mitochondrial: ASP1.
* L-Aspartate => L-Asparagine. ATP + L-Aspartate + L-Glutamine + H2O <=> AMP + Diphosphate + L-Asparagine + L-Glutamate (R00578, EC 6.3.5.4). Catalysed by asparagine synthase (glutamine-hydrolysing): 18590469, ASN2 (18611569).
* L-Glutamate => L-Glutamine. ATP + L-Glutamate + Ammonia <=> ADP + Orthophosphate + L-Glutamine (R00253, EC 6.3.1.2). Catalysed by glutamine synthetase: 18601193, GS2 (18602866), GLN1.3 (18604409), 18608511.
* L-Threonine <=> Glycine. L-Threonine <=> Glycine + Acetaldehyde (R00751, EC 4.1.2.48). Catalysed by threonine aldolase: 18600075.
* Glycine <=> L-Serine. 5,10-Methylenetetrahydrofolate + Glycine + H2O <=> Tetrahydrofolate + L-Serine (R00945, EC 2.1.2.1). Catalysed by glycine hydroxymethyltransferase: SHM3 (18588037), 18591852, 18592240, SHM4 (18602644), 18607820, SHM1 (18611409).
* L-Serine => Pyruvate. L-Serine <=> Pyruvate + Ammonia (R00220, EC 4.3.1.19). Catalysed by threonine dehydratase: OMR1.
* 2-Oxoglutarate <=> L-Glutamate. L-Alanine + 2-Oxoglutarate <=> Pyruvate + L-Glutamate (R00258, EC 2.6.1.2). Catalysed by alanine transaminase: 18596312; glutamate--glyoxylate aminotransferase: AOAT2 (18609536).
* (S)-1-Pyrroline-5-carboxylate => L-Proline. L-Proline + NAD+ <=> (S)-1-Pyrroline-5-carboxylate + NADH + H+ (R01248, EC 1.5.1.2). Catalysed by pyrroline-5-carboxylate reductase: P5CR.
* O-Phospho-L-serine => L-Cysteine. O-Phospho-L-serine + Hydrogen sulfide <=> L-Cysteine + Orthophosphate (R07274, EC 2.5.1.47). Catalysed by cysteine synthase: 18593298, 18600255, 18600261, 18602339, 18602993.
* O-Acetyl-L-serine => S-Sulfo-L-cysteine. O-Acetyl-L-serine + Thiosulfate <=> S-Sulfo-L-cysteine + Acetate (R03132, EC 2.5.1.144). Catalysed by S-sulfo-L-cysteine synthase (O-acetyl-L-serine-dependent): LOC18599769 (18599769).
* L-Histidinol => L-Histidine. L-Histidinol + 2 NAD+ + H2O <=> L-Histidine + 2 NADH + 2 H+ (R01158, EC 1.1.1.23). Catalysed by histidinol dehydrogenase: HDH.
* L-Leucine <=> 4-Methyl-2-oxopentanoate. L-Leucine + 2-Oxoglutarate <=> 4-Methyl-2-oxopentanoate + L-Glutamate (R01090, EC 2.6.1.42). Catalysed by branched-chain amino acid aminotransferase: 18591913, 18591915, BCAT-2, 18607289, 18607290, 18611350.

Other genes on the map
* GLT1 (18605743): glutamate synthase 1 [NADH], chloroplastic [K00264; EC 1.4.1.14]

Modules complete in this genome
* Lysine biosynthesis, DAP aminotransferase pathway, aspartate => lysine (M00527)
* Valine/isoleucine biosynthesis, pyruvate => valine / 2-oxobutanoate => isoleucine (M00019)
* Serine biosynthesis, glycerate-3P => serine (M00020)
* Cysteine biosynthesis, serine => cysteine (M00021)
* Shikimate pathway, phosphoenolpyruvate + erythrose-4P => chorismate (M00022)
* Tryptophan biosynthesis, chorismate => tryptophan (M00023)
* Histidine biosynthesis, PRPP => histidine (M00026)
* Ornithine biosynthesis, glutamate => ornithine (M00028)
* Tyrosine biosynthesis, chorismate => arogenate => tyrosine (M00040)
* Citrate cycle, first carbon oxidation, oxaloacetate => 2-oxoglutarate (M00010)
* Glycolysis, core module involving three-carbon compounds (M00002)
* PRPP biosynthesis, ribose-5P => PRPP (M00005)
* Pentose phosphate pathway, non-oxidative phase, fructose-6P => ribose-5P (M00007)
* Proline biosynthesis, glutamate => proline (M00015)
* Methionine biosynthesis, aspartate => homoserine => methionine (M00017)
* Threonine biosynthesis, aspartate => homoserine => threonine (M00018)
* Isoleucine biosynthesis, threonine => 2-oxobutanoate => isoleucine (M00570)
* Leucine biosynthesis, 2-oxoisovalerate => 2-oxoisocaproate (M00432)
* Arginine biosynthesis, ornithine => arginine (M00844)
* Phenylalanine biosynthesis, chorismate => arogenate => phenylalanine (M00910)
